Pantothenate and CoA biosynthesis - Mycobacterium avium subsp. paratuberculosis MAP4
KEGG pathway mao00770
Organism: Mycobacterium avium subsp. paratuberculosis MAP4 (Prokaryotes > Bacteria > Actinomycetota > Mycobacterium)
Projected from a reference pathway through KEGG orthologs, so not all of it need apply to this organism.
Only part of this genome's gene assignments is listed here.
Class: Metabolism > Metabolism of cofactors and vitamins

## Pantothenate biosynthesis, valine/L-aspartate => pantothenate (module M00119, complete in this genome)
(1) L-Valine <=> 3-Methyl-2-oxobutanoic acid. L-Valine + 2-Oxoglutarate <=> 3-Methyl-2-oxobutanoic acid + L-Glutamate (R01214, EC 2.6.1.42). Catalysed by branched-chain amino acid aminotransferase: MAP4_1878.
(2) 3-Methyl-2-oxobutanoic acid => 2-Dehydropantoate. 5,10-Methylenetetrahydrofolate + 3-Methyl-2-oxobutanoic acid + H2O <=> Tetrahydrofolate + 2-Dehydropantoate (R01226, EC 2.1.2.11). Catalysed by 3-methyl-2-oxobutanoate hydroxymethyltransferase: MAP4_1856.
(3) 2-Dehydropantoate <=> (R)-Pantoate. (R)-Pantoate + NADP+ <=> 2-Dehydropantoate + NADPH + H+ (R02472, EC 1.1.1.169). Catalysed by 2-dehydropantoate 2-reductase: MAP4_2794, MAP4_4138.
(4) New starting compound: L-Aspartate => beta-Alanine. L-Aspartate <=> beta-Alanine + CO2 (R00489, EC 4.1.1.11). Catalysed by aspartate 1-decarboxylase: MAP4_3410.
(5) (R)-Pantoate + beta-Alanine => Pantothenate. ATP + (R)-Pantoate + beta-Alanine <=> AMP + Diphosphate + Pantothenate (R02473, EC 6.3.2.1). Catalysed by pantoate--beta-alanine ligase: MAP4_3411.

## Coenzyme A biosynthesis, pantothenate => CoA (module M00120, complete in this genome)
(1) Pantothenate => D-4'-Phosphopantothenate. ATP + Pantothenate <=> ADP + D-4'-Phosphopantothenate (R03018, EC 2.7.1.33). Catalysed by type I pantothenate kinase: MAP4_1116; type III pantothenate kinase: MAP4_3409.
(2) D-4'-Phosphopantothenate => (R)-4'-Phosphopantothenoyl-L-cysteine. CTP + D-4'-Phosphopantothenate + L-Cysteine <=> CMP + Diphosphate + (R)-4'-Phosphopantothenoyl-L-cysteine (R04231, EC 6.3.2.5). Catalysed by phosphopantothenoylcysteine decarboxylase / phosphopantothenate---cysteine ligase: MAP4_2728.
(3) (R)-4'-Phosphopantothenoyl-L-cysteine => Pantetheine 4'-phosphate. (R)-4'-Phosphopantothenoyl-L-cysteine <=> Pantetheine 4'-phosphate + CO2 (R03269, EC 4.1.1.36). Catalysed by phosphopantothenoylcysteine decarboxylase / phosphopantothenate---cysteine ligase: MAP4_2728.
(4) Pantetheine 4'-phosphate <=> Dephospho-CoA. ATP + Pantetheine 4'-phosphate <=> Diphosphate + Dephospho-CoA (R03035, EC 2.7.7.3). Catalysed by pantetheine-phosphate adenylyltransferase: MAP4_0800.
(5) Dephospho-CoA => CoA. ATP + Dephospho-CoA <=> ADP + CoA (R00130, EC 2.7.1.24). Catalysed by dephospho-CoA kinase: MAP4_2521.

## Further reactions
  3-Aminopropanal => beta-Alanine. 3-Aminopropanal + NAD+ + H2O <=> beta-Alanine + NADH + H+ (R00904, EC 1.2.1.3). Catalysed by aldehyde dehydrogenase (NAD+): MAP4_0110, MAP4_0208, MAP4_0263, MAP4_1236, MAP4_1485, MAP4_3105, MAP4_3263.
  Pantetheine 4'-phosphate <=> Dephospho-CoA. Dephospho-CoA + H2O <=> Pantetheine 4'-phosphate + AMP (R03036, EC 3.6.1.9). Catalysed by nucleoside triphosphate diphosphatase: MAP4_2871.
  CoA + Apo-[acyl-carrier protein] => Acyl-carrier protein + Adenosine 3',5'-bisphosphate. CoA + Apo-[acyl-carrier protein] <=> Adenosine 3',5'-bisphosphate + Acyl-carrier protein (R01625, EC 2.7.8.7). Catalysed by holo-[acyl-carrier protein] synthase: MAP4_1492; enterobactin synthetase component D / holo-[acyl-carrier protein] synthase: MAP4_0908.
  Acyl-carrier protein => Pantetheine 4'-phosphate + Apo-[acyl-carrier protein]. Acyl-carrier protein + H2O <=> Pantetheine 4'-phosphate + Apo-[acyl-carrier protein] (R01623, EC 3.1.4.14). Catalysed by [acyl-carrier-protein] phosphodiesterase: MAP4_0907.
  Pyruvate => (S)-2-Acetolactate. (S)-2-Acetolactate + CO2 <=> 2 Pyruvate (R00226, EC 2.2.1.6). Catalysed by acetolactate synthase I/II/III large subunit: MAP4_0264, MAP4_0762, MAP4_0802, MAP4_1956, MAP4_4333; acetolactate synthase I/III small subunit: MAP4_0763.
  (S)-2-Acetolactate => (R)-2,3-Dihydroxy-3-methylbutanoate. (R)-2,3-Dihydroxy-3-methylbutanoate + NADP+ <=> (S)-2-Acetolactate + NADPH + H+ (R04439, EC 1.1.1.86). Catalysed by ketol-acid reductoisomerase: MAP4_0764.
  (R)-2,3-Dihydroxy-3-methylbutanoate => 3-Methyl-2-oxobutanoic acid. (R)-2,3-Dihydroxy-3-methylbutanoate <=> 3-Methyl-2-oxobutanoic acid + H2O (R04441, EC 4.2.1.9). Catalysed by dihydroxy-acid dehydratase: MAP4_0143.
  Pantetheine => Pantetheine 4'-phosphate. ATP + Pantetheine <=> ADP + Pantetheine 4'-phosphate (R02971, EC 2.7.1.33). Catalysed by type I pantothenate kinase: MAP4_1116; type III pantothenate kinase: MAP4_3409.
  N-((R)-Pantothenoyl)-L-cysteine => (R)-4'-Phosphopantothenoyl-L-cysteine. ATP + N-((R)-Pantothenoyl)-L-cysteine <=> ADP + (R)-4'-Phosphopantothenoyl-L-cysteine (R04391, EC 2.7.1.33). Catalysed by type I pantothenate kinase: MAP4_1116; type III pantothenate kinase: MAP4_3409.

## Modules complete in this genome
  Valine/isoleucine biosynthesis, pyruvate => valine / 2-oxobutanoate => isoleucine (M00019)
  Pantothenate biosynthesis, valine/L-aspartate => pantothenate (M00119)
  Coenzyme A biosynthesis, pantothenate => CoA (M00120)
